Reactions with no subsystem in an organism or community that the file does not name (part 287 of 453)
Subsystem of ATLASmodel_new (apachecolab/GEM-Generation-Pipeline), a genome-scale metabolic model of an organism or community that the file does not name. It holds 133845 reactions.

81430. R80787
   dADP + N-Acetyl-D-glucosamine 1-phosphate <=> dATP + N-Acetyl-D-glucosamine

81431. R80788
   dADP + Phosphatidylglycerophosphate <=> dATP + Phosphatidylglycerol

81432. R80789
   dADP + 1-Alkyl-sn-glycero-3-phosphate <=> dATP + 1-Alkyl-sn-glycerol

81433. R80790
   dADP + 2-Acyl-sn-glycerol 3-phosphate <=> dATP + 2-Acylglycerol

81434. R80791
   dADP + 2-Deoxystreptamine 4-phosphate <=> dATP + 2-Deoxystreptamine

81435. R80793
   dADP + 2-Deoxy-D-ribose 1,5-bisphosphate <=> dATP + 2-Deoxy-D-ribose 1-phosphate

81436. R80794
   dADP + S-Methyl-5-thio-D-ribose 1-phosphate <=> dATP + 5-Methylthio-D-ribose

81437. R80795
   dADP + Dihydrostreptomycin 3''-phosphate <=> dATP + Dihydrostreptomycin

81438. R80796
   dADP + S-Methyl-3-phospho-1-thio-D-glycerate <=> dATP + S-Methyl-1-thio-D-glycerate

81439. R80798
   dADP + 1D-myo-Inositol 1,3,4,6-tetrakisphosphate <=> dATP + 1D-myo-Inositol 1,3,4-trisphosphate

81440. R80877
   Adenosine + 1D-myo-Inositol 3,4,5,6-tetrakisphosphate <=> AMP + 1D-myo-Inositol 1,3,4-trisphosphate

81441. R80883
   Adenosine + 1D-myo-Inositol 1,3,4,5-tetrakisphosphate <=> AMP + 1D-myo-Inositol 1,3,4-trisphosphate

81442. R80884
   Adenosine + 1D-myo-Inositol 1,3,4-trisphosphate <=> AMP + 1D-myo-Inositol 1,4-bisphosphate

81443. R81070
   Thymidine + 1D-myo-Inositol 1,3,4-trisphosphate <=> dTMP + 1D-myo-Inositol 1,4-bisphosphate

81444. R81490
   dCMP + 1D-myo-Inositol 1,3,4-trisphosphate <=> dCDP + 1D-myo-Inositol 1,4-bisphosphate

81445. R81708
   L-Sorbose + 1D-myo-Inositol 1,3,4-trisphosphate <=> 1D-myo-Inositol 1,4-bisphosphate + Fructose 1-phosphate(pyranose)

81446. R81919
   Pyridoxal + 1D-myo-Inositol 1,3,4-trisphosphate <=> Pyridoxal phosphate + 1D-myo-Inositol 1,4-bisphosphate

81447. R82248
   Riboflavin + 1D-myo-Inositol 1,3,4-trisphosphate <=> FMN + 1D-myo-Inositol 1,4-bisphosphate

81448. R82392
   D-Gluconic acid + 1D-myo-Inositol 1,3,4-trisphosphate <=> 6-Phospho-D-gluconate + 1D-myo-Inositol 1,4-bisphosphate

81449. R82539
   D-Glycerate + 1D-myo-Inositol 1,3,4-trisphosphate <=> 3-Phospho-D-glycerate + 1D-myo-Inositol 1,4-bisphosphate

81450. R82684
   L-Homoserine + 1D-myo-Inositol 1,3,4-trisphosphate <=> O-Phospho-L-homoserine + 1D-myo-Inositol 1,4-bisphosphate

81451. R82883
   N-Acetylneuraminate + 1D-myo-Inositol 1,3,4-trisphosphate <=> 1D-myo-Inositol 1,4-bisphosphate + N-Acetylneuraminate 9-phosphate

81452. R83038
   Inosine + 1D-myo-Inositol 1,3,4-trisphosphate <=> IMP + 1D-myo-Inositol 1,4-bisphosphate

81453. R83122
   Uridine + 1D-myo-Inositol 1,4-bisphosphate <=> UMP + Inositol 1-phosphate

81454. R72931
   UMP + Kanosamine 6-phosphate <=> UDP + Kanosamine

81455. R63773
   Orthophosphate + Kanosamine 6-phosphate <=> Diphosphate + Kanosamine

81456. R64600
   UDP + UDP-kanosamine <=> P1,P4-Bis(5'-uridyl) tetraphosphate + Kanosamine

81457. R130811
   H2O + P1,P4-Bis(5'-uridyl) tetraphosphate <=> 2 UDP

81458. R65126
   AMP + Kanosamine 6-phosphate <=> ADP + Kanosamine

81459. R65941
   GDP + Kanosamine 6-phosphate <=> GTP + Kanosamine

81460. R67399
   Adenosine 3',5'-bisphosphate + Kanosamine <=> AMP + Kanosamine 6-phosphate

81461. R69597
   D-Fructose 6-phosphate + Kanosamine <=> D-Fructose + Kanosamine 6-phosphate

81462. R70561
   Sucrose + Lactulose <=> D-Fructose + Raffinose

81463. R70519
   Umbelliferose <=> Raffinose

81464. R70520
   Sucrose + Verbascose <=> Raffinose + Sesamose

81465. R70534
   Sucrose + GD1b <=> Raffinose + GD2

81466. R76974
   Diacylglycerol + GT1b <=> 1,2-Diacyl-3-[3-(alpha-D-N-acetylneuraminyl)-beta-D-galactosyl]-sn-glycerol + GD2

81467. R93480
   N-Acetyllactosamine + 1,2-Diacyl-3-[3-(alpha-D-N-acetylneuraminyl)-beta-D-galactosyl]-sn-glycerol <=> 1,2-Diacyl-3-beta-D-galactosyl-sn-glycerol + alpha-N-Acetylneuraminyl-2,6-beta-D-galactosyl-1,4-N-acetyl-beta-D-glucosamine

81468. R76912
   Diacylglycerol + alpha-D-Mannosyl-1,3-(R1)-beta-D-mannosyl-R2 <=> beta-D-Galactoside + 1,2-Diacyl-3-beta-D-galactosyl-sn-glycerol

81469. R76918
   Diacylglycerol + 2-(alpha-D-Galactosyl)-sn-glycerol 3-phosphate <=> sn-Glycerol 3-phosphate + 1,2-Diacyl-3-beta-D-galactosyl-sn-glycerol

81470. R76926
   Diacylglycerol + alpha-Galactosyl-(1-6)-alpha-galactosyl-(1-6)-alpha-galactosyl-(1-6)-alpha-galactosyl-(1-6)-alpha-glucosyl-(1-2)-beta-fructose <=> 1,2-Diacyl-3-beta-D-galactosyl-sn-glycerol + Verbascose

81471. R76938
   Diacylglycerol + D-Galactosyl-(1->3)-beta-D-galactosyl-(1->4)-beta-D-glucosyl-R <=> 1,2-Diacyl-3-beta-D-galactosyl-sn-glycerol + D-Galactosyl-(1->4)-beta-D-glucosyl-R

81472. R76943
   Diacylglycerol + beta-D-Galactosyl-beta-1,4-N-acetyl-D-glucosaminylglycopeptide <=> Glycopeptide + 1,2-Diacyl-3-beta-D-galactosyl-sn-glycerol

81473. R76945
   Diacylglycerol + alpha-D-Galactosyl-1,3-beta-D-galactosyl-1,4-N-acetyl-D-glucosamine <=> N-Acetyllactosamine + 1,2-Diacyl-3-beta-D-galactosyl-sn-glycerol

81474. R76946
   Diacylglycerol + alpha-D-Galactosyl-1,3-beta-D-galactosyl-1,4-N-acetyl-D-glucosaminyl-R <=> beta-D-Galactosyl-(1->4)-beta-N-acetyl-D-glucosaminyl-R + 1,2-Diacyl-3-beta-D-galactosyl-sn-glycerol

81475. R76956
   Diacylglycerol + Gal-alpha1->3(Fuc-alpha1->2)Gal-beta1->3GlcNAc-beta1->3LacCer <=> 1,2-Diacyl-3-beta-D-galactosyl-sn-glycerol + Fuc-alpha1->2Gal-beta1->3GlcNAc-beta1->3Gal-beta1->4Glc-beta1-1'Cer

81476. R76965
   Diacylglycerol + Umbelliferose <=> Sucrose + 1,2-Diacyl-3-beta-D-galactosyl-sn-glycerol

81477. R76968
   Diacylglycerol + Trigalactosyl-diacylglycerol <=> 1,2-Diacyl-3-beta-D-galactosyl-sn-glycerol + Digalactosyl-diacylglycerol

81478. R76969
   Diacylglycerol + Digalactosyl-diacylglycerol <=> 2 1,2-Diacyl-3-beta-D-galactosyl-sn-glycerol

81479. R76975
   Diacylglycerol + GD1b <=> 1,2-Diacyl-3-beta-D-galactosyl-sn-glycerol + GD2

81480. R76981
   Diacylglycerol + alpha-Kojibiosyldiacylglycerol <=> 2 1,2-Diacyl-3-beta-D-galactosyl-sn-glycerol

81481. R76983
   Diacylglycerol + Lacto-N-biose <=> N-Acetyl-D-glucosamine + 1,2-Diacyl-3-beta-D-galactosyl-sn-glycerol

81482. R75782
   N-Acetyl-D-glucosamine + N-Acetyl-D-glucosamine 1,6-bisphosphate <=> 2 N-Acetyl-D-glucosamine 6-phosphate

81483. R75783
   N-Acetyl-D-glucosamine + N-Acetyl-D-glucosamine 1,6-bisphosphate <=> N-Acetyl-D-glucosamine 6-phosphate + N-Acetyl-D-glucosamine 1-phosphate

81484. R76054
   GMP + N-Acetyl-D-glucosamine 1-phosphate <=> Guanosine + N-Acetyl-D-glucosamine 1,6-bisphosphate

81485. R76232
   GMP + N-Acetyl-D-glucosamine 1,6-bisphosphate <=> GDP + N-Acetyl-D-glucosamine 6-phosphate

81486. R75784
   N-Acetyl-D-glucosamine + L-Fucose 1-phosphate <=> N-Acetyl-D-glucosamine 6-phosphate + L-Rhamnose

81487. R75787
   N-Acetyl-D-glucosamine + 1-(5-Phosphoribosyl)imidazole-4-acetate <=> N-Acetyl-D-glucosamine 6-phosphate + (1-Ribosylimidazole)-4-acetate

81488. R75792
   N-Acetyl-D-glucosamine + Cytidine 2'-phosphate <=> N-Acetyl-D-glucosamine 6-phosphate + Cytidine

81489. R75800
   N-Acetyl-D-glucosamine + Shikimate 3-phosphate <=> N-Acetyl-D-glucosamine 6-phosphate + Shikimate

81490. R75802
   N-Acetyl-D-glucosamine + (6S)-6beta-Hydroxy-1,4,5,6-tetrahydronicotinamide-adenine dinucleotide phosphate <=> N-Acetyl-D-glucosamine 6-phosphate + (6S)-6beta-Hydroxy-1,4,5,6-tetrahydronicotinamide-adenine dinucleotide

81491. R75803
   N-Acetyl-D-glucosamine + 2,3,2'3'-Tetrakis(3-hydroxytetradecanoyl)-D-glucosaminyl-1,6-beta-D-glucosamine 1,4'-bisphosphate <=> N-Acetyl-D-glucosamine 6-phosphate + Lipid A disaccharide

81492. R75805
   N-Acetyl-D-glucosamine + Kanamycin A 3'-phosphate <=> N-Acetyl-D-glucosamine 6-phosphate + Kanamycin A

81493. R76257
   GMP + Kanamycin A 3'-phosphate <=> GDP + Kanamycin A

81494. R76498
   Glycolate + Kanamycin A 3'-phosphate <=> 2-Phosphoglycolate + Kanamycin A

81495. R76855
   Diacylglycerol + Kanamycin A 3'-phosphate <=> Phosphatidate + Kanamycin A

81496. R77169
   Hydroxypyruvate + Kanamycin A 3'-phosphate <=> Kanamycin A + 3-Phosphonooxypyruvate

81497. R77610
   5'-Phosphomononucleotide + Kanamycin A 3'-phosphate <=> NDP + Kanamycin A

81498. R77618
   5'-Phosphomononucleotide + 2''-Nucleotidylkanamycin <=> Kanamycin A + Dinucleotide

81499. R78660
   Cellobiose + Kanamycin A 3'-phosphate <=> Kanamycin A + Maltose 6'-phosphate

81500. R79069
   Ethanolamine + Kanamycin A 3'-phosphate <=> Ethanolamine phosphate + Kanamycin A

81501. R79404
   N-Acylsphingosine + Kanamycin A 3'-phosphate <=> Kanamycin A + Ceramide 1-phosphate

81502. R80906
   Adenosine + Kanamycin A 3'-phosphate <=> AMP + Kanamycin A

81503. R81100
   Thymidine + Kanamycin A 3'-phosphate <=> dTMP + Kanamycin A

81504. R81522
   dCMP + Kanamycin A 3'-phosphate <=> dCDP + Kanamycin A

81505. R81738
   L-Sorbose + Kanamycin A 3'-phosphate <=> Kanamycin A + Fructose 1-phosphate(pyranose)

81506. R81949
   Pyridoxal + Kanamycin A 3'-phosphate <=> Pyridoxal phosphate + Kanamycin A

81507. R82266
   Riboflavin + Kanamycin A 3'-phosphate <=> FMN + Kanamycin A

81508. R82418
   D-Gluconic acid + Kanamycin A 3'-phosphate <=> 6-Phospho-D-gluconate + Kanamycin A

81509. R82558
   D-Glycerate + Kanamycin A 3'-phosphate <=> 3-Phospho-D-glycerate + Kanamycin A

81510. R82710
   L-Homoserine + Kanamycin A 3'-phosphate <=> O-Phospho-L-homoserine + Kanamycin A

81511. R82909
   N-Acetylneuraminate + Kanamycin A 3'-phosphate <=> Kanamycin A + N-Acetylneuraminate 9-phosphate

81512. R83059
   Inosine + Kanamycin A 3'-phosphate <=> IMP + Kanamycin A

81513. R75397
   IMP + Calcium pantothenate <=> Inosine + Pantothenate + D-4'-Phosphopantothenate

81514. R76008
   GMP + Pantothenate <=> Guanosine + D-4'-Phosphopantothenate

81515. R76096
   GMP + Calcium pantothenate <=> Guanosine + Pantothenate + D-4'-Phosphopantothenate

81516. R77361
   5'-Phosphomononucleotide + Pantothenate <=> Nucleoside + D-4'-Phosphopantothenate

81517. R77449
   5'-Phosphomononucleotide + Calcium pantothenate <=> Nucleoside + Pantothenate + D-4'-Phosphopantothenate

81518. R77929
   3'-Phosphooligonucleotide + Pantothenate <=> 3'-Phosphopolynucleotide + D-4'-Phosphopantothenate

81519. R77898
   3'-Phosphooligonucleotide + Threonate <=> 4-Phospho-D-erythronate + 3'-Phosphopolynucleotide

81520. R75809
   N-Acetyl-D-glucosamine + 4-Phospho-D-erythronate <=> N-Acetyl-D-glucosamine 6-phosphate + Threonate

81521. R75806
   N-Acetyl-D-glucosamine + 3-Phospho-D-erythronate <=> N-Acetyl-D-glucosamine 6-phosphate + Threonate

81522. R75992
   GMP + Threonate <=> Guanosine + 4-Phospho-D-erythronate

81523. R76261
   GMP + 4-Phospho-D-erythronate <=> GDP + Threonate

81524. R76258
   GMP + 3-Phospho-D-erythronate <=> GDP + Threonate

81525. R76499
   Glycolate + 3-Phospho-D-erythronate <=> 2-Phosphoglycolate + Threonate

81526. R76502
   Glycolate + 4-Phospho-D-erythronate <=> 2-Phosphoglycolate + Threonate

81527. R76856
   Diacylglycerol + 3-Phospho-D-erythronate <=> Phosphatidate + Threonate

81528. R76860
   Diacylglycerol + 4-Phospho-D-erythronate <=> Phosphatidate + Threonate

81529. R77170
   Hydroxypyruvate + 3-Phospho-D-erythronate <=> Threonate + 3-Phosphonooxypyruvate

81530. R77173
   Hydroxypyruvate + 4-Phospho-D-erythronate <=> Threonate + 3-Phosphonooxypyruvate

81531. R77346
   5'-Phosphomononucleotide + Threonate <=> Nucleoside + 4-Phospho-D-erythronate

81532. R77614
   5'-Phosphomononucleotide + 4-Phospho-D-erythronate <=> NDP + Threonate

81533. R77611
   5'-Phosphomononucleotide + 3-Phospho-D-erythronate <=> NDP + Threonate

81534. R77899
   3'-Phosphooligonucleotide + Threonate <=> RNA + 4-Phospho-D-erythronate

81535. R78666
   Cellobiose + 4-Phospho-D-erythronate <=> Threonate + Maltose 6'-phosphate

81536. R78661
   Cellobiose + 3-Phospho-D-erythronate <=> Threonate + Maltose 6'-phosphate

81537. R79070
   Ethanolamine + 3-Phospho-D-erythronate <=> Ethanolamine phosphate + Threonate

81538. R79073
   Ethanolamine + 4-Phospho-D-erythronate <=> Ethanolamine phosphate + Threonate

81539. R79405
   N-Acylsphingosine + 3-Phospho-D-erythronate <=> Threonate + Ceramide 1-phosphate

81540. R79409
   N-Acylsphingosine + 4-Phospho-D-erythronate <=> Threonate + Ceramide 1-phosphate

81541. R79672
   3-Phospho-D-glycerate + Threonate <=> D-Glycerate + 4-Phospho-D-erythronate

81542. R79632
   3-Phospho-D-glycerate + N-Acetylneuraminate <=> D-Glycerate + N-Acetylneuraminate 9-phosphate

81543. R79633
   3-Phospho-D-glycerate + Thiamine <=> D-Glycerate + Thiamin monophosphate

81544. R79634
   3-Phospho-D-glycerate + Xylitol <=> D-Glycerate + D-Ribitol 5-phosphate

81545. R79636
   3-Phospho-D-glycerate + Erythritol <=> D-Glycerate + D-Erythritol 4-phosphate

81546. R79638
   3-Phospho-D-glycerate + Thiamin monophosphate <=> Thiamin diphosphate + D-Glycerate

81547. R79641
   3-Phospho-D-glycerate + D-Ribulose <=> D-Glycerate + L-Xylulose 1-phosphate

81548. R79642
   3-Phospho-D-glycerate + Pyridoxine <=> D-Glycerate + Pyridoxine phosphate

81549. R79643
   3-Phospho-D-glycerate + Phosphatidate <=> D-Glycerate + 1,2-Diacyl-sn-glycerol 3-diphosphate

81550. R77312
   5'-Phosphomononucleotide + Phosphatidate <=> Nucleoside + 1,2-Diacyl-sn-glycerol 3-diphosphate

81551. R77828
   3'-Phosphooligonucleotide + Phosphatidate <=> RNA + 1,2-Diacyl-sn-glycerol 3-diphosphate

81552. R80042
   D-Ribulose 5-phosphate + Phosphatidate <=> Ribulose + 1,2-Diacyl-sn-glycerol 3-diphosphate

81553. R81249
   dCMP + Phosphatidate <=> Deoxycytidine + 1,2-Diacyl-sn-glycerol 3-diphosphate

81554. R81400
   dCMP + 1,2-Diacyl-sn-glycerol 3-diphosphate <=> Diacylglycerol + dCTP

81555. R76757
   Diacylglycerol + 5'-Phosphomononucleotide <=> Phosphatidate + Nucleoside

81556. R76766
   Diacylglycerol + dCMP <=> Phosphatidate + Deoxycytidine

81557. R76767
   Diacylglycerol + Nicotinamide D-ribonucleotide <=> Phosphatidate + Nicotinamide-beta-riboside

81558. R76202
   GMP + Nicotinamide D-ribonucleotide <=> GDP + Nicotinamide-beta-riboside

81559. R76447
   Glycolate + Nicotinamide D-ribonucleotide <=> 2-Phosphoglycolate + Nicotinamide-beta-riboside

81560. R77391
   5'-Phosphomononucleotide + Nicotinamide-beta-riboside <=> Nicotinamide D-ribonucleotide + Nucleoside

81561. R77553
   5'-Phosphomononucleotide + Nicotinamide D-ribonucleotide <=> NDP + Nicotinamide-beta-riboside

81562. R77989
   3'-Phosphooligonucleotide + Nicotinamide-beta-riboside <=> Nicotinamide D-ribonucleotide + 3'-Phosphopolynucleotide

81563. R77900
   3'-Phosphooligonucleotide + Deoxyadenosine <=> dAMP + 3'-Phosphopolynucleotide

81564. R77902
   3'-Phosphooligonucleotide + Adenosine 2'-phosphate <=> 3'-Phosphopolynucleotide + Adenosine 2',5'-bisphosphate

81565. R77904
   3'-Phosphooligonucleotide + Phytic acid <=> 3'-Phosphopolynucleotide + 1-Diphosinositol pentakisphosphate

81566. R77908
   3'-Phosphooligonucleotide + D-Hamamelose <=> 3'-Phosphopolynucleotide + D-Hamamelose 2(1)-phosphate

81567. R77910
   3'-Phosphooligonucleotide + Xanthosine 5'-phosphate <=> XDP + 3'-Phosphopolynucleotide

81568. R77322
   5'-Phosphomononucleotide + XDP <=> XTP + Nucleoside

81569. R77849
   3'-Phosphooligonucleotide + XDP <=> RNA + XTP

81570. R77734
   3'-Phosphooligonucleotide + Clitidine <=> RNA + Clitidine 5'-phosphate

81571. R77748
   3'-Phosphooligonucleotide + Phytyl phosphate <=> RNA + Phytyl diphosphate

81572. R77274
   5'-Phosphomononucleotide + Phytyl phosphate <=> Nucleoside + Phytyl diphosphate

81573. R80004
   D-Ribulose 5-phosphate + Phytyl phosphate <=> Ribulose + Phytyl diphosphate

81574. R80006
   D-Ribulose 5-phosphate + Phosphatidylglycerol <=> Phosphatidylglycerophosphate + Ribulose

81575. R76889
   Diacylglycerol + Phosphatidylglycerophosphate <=> Phosphatidylglycerol + Phosphatidate

81576. R76905
   Diacylglycerol + alpha-D-Glucosylpoly(glycerol phosphate) <=> Phosphatidylglycerol + 2-(alpha-D-Galactosyl)-sn-glycerol 3-phosphate

81577. R76970
   Diacylglycerol + Glycerophosphoglycoglycerolipid <=> Phosphatidylglycerol + Digalactosyl-diacylglycerol

81578. R77196
   Hydroxypyruvate + Phosphatidylglycerophosphate <=> Phosphatidylglycerol + 3-Phosphonooxypyruvate

81579. R77166
   Hydroxypyruvate + (6S)-6beta-Hydroxy-1,4,5,6-tetrahydronicotinamide-adenine dinucleotide phosphate <=> 3-Phosphonooxypyruvate + (6S)-6beta-Hydroxy-1,4,5,6-tetrahydronicotinamide-adenine dinucleotide

81580. R77167
   Hydroxypyruvate + 2,3,2'3'-Tetrakis(3-hydroxytetradecanoyl)-D-glucosaminyl-1,6-beta-D-glucosamine 1,4'-bisphosphate <=> 3-Phosphonooxypyruvate + Lipid A disaccharide

81581. R77171
   Hydroxypyruvate + 5-Phosphonooxy-L-lysine <=> 3-Phosphonooxypyruvate + L-Hydroxylysine

81582. R75807
   N-Acetyl-D-glucosamine + 5-Phosphonooxy-L-lysine <=> N-Acetyl-D-glucosamine 6-phosphate + L-Hydroxylysine

81583. R76259
   GMP + 5-Phosphonooxy-L-lysine <=> GDP + L-Hydroxylysine

81584. R76500
   Glycolate + 5-Phosphonooxy-L-lysine <=> 2-Phosphoglycolate + L-Hydroxylysine

81585. R76857
   Diacylglycerol + 5-Phosphonooxy-L-lysine <=> Phosphatidate + L-Hydroxylysine

81586. R77612
   5'-Phosphomononucleotide + 5-Phosphonooxy-L-lysine <=> NDP + L-Hydroxylysine

81587. R78662
   Cellobiose + 5-Phosphonooxy-L-lysine <=> Maltose 6'-phosphate + L-Hydroxylysine

81588. R79071
   Ethanolamine + 5-Phosphonooxy-L-lysine <=> Ethanolamine phosphate + L-Hydroxylysine

81589. R79406
   N-Acylsphingosine + 5-Phosphonooxy-L-lysine <=> Ceramide 1-phosphate + L-Hydroxylysine

81590. R80908
   Adenosine + 5-Phosphonooxy-L-lysine <=> AMP + L-Hydroxylysine

81591. R81102
   Thymidine + 5-Phosphonooxy-L-lysine <=> dTMP + L-Hydroxylysine

81592. R81524
   dCMP + 5-Phosphonooxy-L-lysine <=> dCDP + L-Hydroxylysine

81593. R81740
   L-Sorbose + 5-Phosphonooxy-L-lysine <=> Fructose 1-phosphate(pyranose) + L-Hydroxylysine

81594. R81951
   Pyridoxal + 5-Phosphonooxy-L-lysine <=> Pyridoxal phosphate + L-Hydroxylysine

81595. R82268
   Riboflavin + 5-Phosphonooxy-L-lysine <=> FMN + L-Hydroxylysine

81596. R82420
   D-Gluconic acid + 5-Phosphonooxy-L-lysine <=> 6-Phospho-D-gluconate + L-Hydroxylysine

81597. R82560
   D-Glycerate + 5-Phosphonooxy-L-lysine <=> 3-Phospho-D-glycerate + L-Hydroxylysine

81598. R82712
   L-Homoserine + 5-Phosphonooxy-L-lysine <=> O-Phospho-L-homoserine + L-Hydroxylysine

81599. R82911
   N-Acetylneuraminate + 5-Phosphonooxy-L-lysine <=> N-Acetylneuraminate 9-phosphate + L-Hydroxylysine

81600. R83061
   Inosine + 5-Phosphonooxy-L-lysine <=> IMP + L-Hydroxylysine

81601. R75606
   IMP + 5'-Phosphonucleoside 3'-diphosphate <=> ITP + 5'-Phosphomononucleotide

81602. R76002
   GMP + Nucleoside <=> 5'-Phosphomononucleotide + Guanosine

81603. R76195
   GMP + 5'-Phosphomononucleotide <=> GDP + Nucleoside

81604. R76227
   GMP + 3'-Ribonucleotide <=> GDP + Nucleoside

81605. R76263
   GMP + Nucleoside 2'-phosphate <=> GDP + Nucleoside

81606. R76441
   Glycolate + 5'-Phosphomononucleotide <=> Nucleoside + 2-Phosphoglycolate

81607. R76470
   Glycolate + 3'-Ribonucleotide <=> Nucleoside + 2-Phosphoglycolate

81608. R76504
   Glycolate + Nucleoside 2'-phosphate <=> Nucleoside + 2-Phosphoglycolate

81609. R76803
   Diacylglycerol + 3'-Ribonucleotide <=> Phosphatidate + Nucleoside

81610. R76776
   Diacylglycerol + beta-D-Fructose 2,6-bisphosphate <=> Phosphatidate + beta-D-Fructose 2-phosphate

81611. R76209
   GMP + beta-D-Fructose 2,6-bisphosphate <=> GDP + beta-D-Fructose 2-phosphate

81612. R76454
   Glycolate + beta-D-Fructose 2,6-bisphosphate <=> 2-Phosphoglycolate + beta-D-Fructose 2-phosphate

81613. R77395
   5'-Phosphomononucleotide + beta-D-Fructose 2-phosphate <=> beta-D-Fructose 2,6-bisphosphate + Nucleoside

81614. R77560
   5'-Phosphomononucleotide + beta-D-Fructose 2,6-bisphosphate <=> NDP + beta-D-Fructose 2-phosphate

81615. R77997
   3'-Phosphooligonucleotide + beta-D-Fructose 2-phosphate <=> beta-D-Fructose 2,6-bisphosphate + 3'-Phosphopolynucleotide

81616. R77912
   3'-Phosphooligonucleotide + 2-Deoxy-D-ribose 1-phosphate <=> 3'-Phosphopolynucleotide + D-Ribose 1-diphosphate

81617. R77914
   3'-Phosphooligonucleotide + 2-Deoxy-D-ribose 1-phosphate <=> 3'-Phosphopolynucleotide + 2-Deoxy-D-ribose 1,5-bisphosphate

81618. R77916
   3'-Phosphooligonucleotide + dCDP <=> dCTP + 3'-Phosphopolynucleotide

81619. R77921
   3'-Phosphooligonucleotide + Sphinganine <=> Sphinganine 1-phosphate + 3'-Phosphopolynucleotide

81620. R77923
   3'-Phosphooligonucleotide + Tropomyosin <=> [Acetyl-CoA carboxylase] phosphate + 3'-Phosphopolynucleotide

81621. R76005
   GMP + Tropomyosin <=> Guanosine + [Acetyl-CoA carboxylase] phosphate

81622. R76217
   GMP + [Acetyl-CoA carboxylase] phosphate <=> GDP + Tropomyosin

81623. R76460
   Glycolate + [Acetyl-CoA carboxylase] phosphate <=> Tropomyosin + 2-Phosphoglycolate

81624. R76790
   Diacylglycerol + [Acetyl-CoA carboxylase] phosphate <=> Phosphatidate + Tropomyosin

81625. R76779
   Diacylglycerol + N-Acyl-D-mannosamine 6-phosphate <=> Phosphatidate + N-Acyl-D-mannosamine

81626. R76781
   Diacylglycerol + alpha,alpha'-Trehalose 6-phosphate <=> Phosphatidate + alpha,alpha-Trehalose

81627. R76796
   Diacylglycerol + D-Ribitol 5-phosphate <=> Xylitol + Phosphatidate

81628. R76222
   GMP + D-Ribitol 5-phosphate <=> GDP + Xylitol

81629. R76465
   Glycolate + D-Ribitol 5-phosphate <=> Xylitol + 2-Phosphoglycolate

81630. R77303
   5'-Phosphomononucleotide + Xylitol <=> Nucleoside + D-Ribitol 5-phosphate

81631. R76862
   Diacylglycerol + Nucleoside 2'-phosphate <=> Phosphatidate + Nucleoside

81632. R76805
   Diacylglycerol + Reduced FMN|FMNH2| <=> Phosphatidate + Reduced riboflavin

81633. R76807
   Diacylglycerol + 5-Amino-6-(5'-phospho-D-ribitylamino)uracil <=> Phosphatidate + 5-Amino-6-(1-D-ribitylamino)uracil

81634. R76065
   GMP + 5-Amino-6-(1-D-ribitylamino)uracil <=> Guanosine + 5-Amino-6-(5'-phospho-D-ribitylamino)uracil

81635. R76229
   GMP + 5-Amino-6-(5'-phospho-D-ribitylamino)uracil <=> GDP + 5-Amino-6-(1-D-ribitylamino)uracil

81636. R76473
   Glycolate + 5-Amino-6-(5'-phospho-D-ribitylamino)uracil <=> 2-Phosphoglycolate + 5-Amino-6-(1-D-ribitylamino)uracil

81637. R77418
   5'-Phosphomononucleotide + 5-Amino-6-(1-D-ribitylamino)uracil <=> Nucleoside + 5-Amino-6-(5'-phospho-D-ribitylamino)uracil

81638. R77580
   5'-Phosphomononucleotide + 5-Amino-6-(5'-phospho-D-ribitylamino)uracil <=> NDP + 5-Amino-6-(1-D-ribitylamino)uracil

81639. R78041
   3'-Phosphooligonucleotide + 5-Amino-6-(1-D-ribitylamino)uracil <=> 3'-Phosphopolynucleotide + 5-Amino-6-(5'-phospho-D-ribitylamino)uracil

81640. R77925
   3'-Phosphooligonucleotide + L-Histidinol <=> L-Histidinol phosphate + 3'-Phosphopolynucleotide

81641. R77927
   3'-Phosphooligonucleotide + L-Rhamnulose <=> L-Fuculose 1-phosphate + 3'-Phosphopolynucleotide

81642. R77931
   3'-Phosphooligonucleotide + Deoxycytidine <=> dCMP + 3'-Phosphopolynucleotide

81643. R76009
   GMP + Deoxycytidine <=> dCMP + Guanosine

81644. R76201
   GMP + dCMP <=> GDP + Deoxycytidine

81645. R76215
   GMP + dCDP <=> GTP + Deoxycytidine

81646. R76446
   Glycolate + dCMP <=> Deoxycytidine + 2-Phosphoglycolate

81647. R77362
   5'-Phosphomononucleotide + Deoxycytidine <=> dCMP + Nucleoside

81648. R77337
   5'-Phosphomononucleotide + dCMP <=> dCDP + Nucleoside

81649. R77355
   5'-Phosphomononucleotide + dCDP <=> dCTP + Nucleoside

81650. R77917
   3'-Phosphooligonucleotide + dCDP <=> RNA + dCTP

81651. R79681
   3-Phospho-D-glycerate + dCDP <=> D-Glycerate + dCTP

81652. R79644
   3-Phospho-D-glycerate + (R)-Mevalonate <=> D-Glycerate + (R)-5-Phosphomevalonate

81653. R79645
   3-Phospho-D-glycerate + alpha,alpha-Trehalose <=> D-Glycerate + alpha,alpha'-Trehalose 6-phosphate

81654. R79646
   3-Phospho-D-glycerate + D-Fructose 1-phosphate <=> D-Glycerate + D-Fructose 1,6-bisphosphate

81655. R79649
   3-Phospho-D-glycerate + (2E,6E)-Farnesol <=> D-Glycerate + trans,trans-Farnesyl phosphate

81656. R77318
   5'-Phosphomononucleotide + (2E,6E)-Farnesol <=> Nucleoside + trans,trans-Farnesyl phosphate

81657. R77840
   3'-Phosphooligonucleotide + (2E,6E)-Farnesol <=> RNA + trans,trans-Farnesyl phosphate

81658. R80048
   D-Ribulose 5-phosphate + (2E,6E)-Farnesol <=> Ribulose + trans,trans-Farnesyl phosphate

81659. R81207
   dCMP + trans,trans-Farnesyl phosphate <=> trans,trans-Farnesyl diphosphate + Deoxycytidine

81660. R80606
   dADP + (2E,6E)-Farnesol <=> trans,trans-Farnesyl diphosphate + Deoxyadenosine

81661. R84826
   6-Phospho-D-gluconate + trans,trans-Farnesyl phosphate <=> D-Gluconic acid + trans,trans-Farnesyl diphosphate

81662. R82098
   Isomaltose + Cellobionate <=> D-Gluconic acid + Isomaltotriose

81663. R82063
   Isomaltose + Magnoloside B <=> Isomaltotriose + Magnoloside A

81664. R83456
   Pyridoxine + Magnoloside B <=> 5'-O-beta-D-Glucosylpyridoxine + Magnoloside A

81665. R83811
   Amylopectin + Magnoloside A <=> Polysaccharide + Magnoloside C

81666. R78416
   Cellobiose + Magnoloside C <=> Galactomannan + Magnoloside B

81667. R78417
   Cellobiose + Magnoloside C <=> Panose + Magnoloside B

81668. R82066
   Isomaltose + Magnoloside C <=> Isomaltotriose + Magnoloside B

81669. R83459
   Pyridoxine + Magnoloside C <=> 5'-O-beta-D-Glucosylpyridoxine + Magnoloside B

81670. R83812
   Amylopectin + Magnoloside A <=> Glycogen + Magnoloside B

81671. R83892
   Sphingosine + Magnoloside B <=> Psychosine + Magnoloside A

81672. R84939
   all-trans-Undecaprenyl phosphate + Magnoloside B <=> beta-D-Glucosyl-1-phosphoundecaprenol + Magnoloside A

81673. R87604
   Zeatin + Magnoloside B <=> O-beta-D-Glucosylzeatin + Magnoloside A

81674. R88459
   Mannitol + Magnoloside B <=> Melibiitol + Magnoloside A

81675. R89287
   Polysaccharide + Magnoloside A <=> Cellobiose + Magnoloside B

81676. R83895
   Sphingosine + Magnoloside C <=> Psychosine + Magnoloside B

81677. R87607
   Zeatin + Magnoloside C <=> O-beta-D-Glucosylzeatin + Magnoloside B

81678. R88462
   Mannitol + Magnoloside C <=> Melibiitol + Magnoloside B

81679. R89348
   Polysaccharide + Magnoloside C <=> Glycogen + Magnoloside B

81680. R90759
   Raffinose + Magnoloside B <=> Stachyose + Magnoloside A

81681. R78561
   Cellobiose + Stachyose <=> Raffinose + Panose

81682. R70563
   Sucrose + Gracillin <=> Raffinose + Yamogenin 3-O-neohesperidoside

81683. R70565
   Sucrose + Parillin <=> Raffinose + Sarsasapogenin 3-O-4G-rhamnosylsophoroside

81684. R70569
   Melezitose <=> Raffinose

81685. R70577
   Sucrose + Neolinustatin <=> Raffinose + Lotaustralin

81686. R70582
   Sucrose + Musennin <=> Raffinose + Desglucomusennin

81687. R70584
   Sucrose + Spinasaponin A <=> Raffinose + Oleanoic acid 3-O-glucuronide

81688. R70588
   Sucrose + Kalbreclasine <=> Raffinose + Narciclasine

81689. R70590
   Sucrose + Bougainvillein-r-I <=> Raffinose + Betanin

81690. R70596
   Sucrose + Decuroside III <=> Raffinose + Nodakenin

81691. R70602
   Sucrose + Avenacoside B <=> Raffinose + Avenacoside A

81692. R70604
   Sucrose + Deltonin <=> Raffinose + Yamogenin 3-O-neohesperidoside

81693. R70606
   Sucrose + Vernoflexuoside <=> Raffinose + Zaluzanin C

81694. R70610
   Sucrose + Geniposide <=> Raffinose + Genipin

81695. R70612
   Sucrose + Echinacoside <=> Raffinose + Verbascoside

81696. R70640
   Sucrose + 7-Deoxyloganate <=> Raffinose + 7-Deoxyloganetate

81697. R70639
   Sucrose + 7-Deoxyloganate <=> 6F-alpha-D-Galactosylsucrose + 7-Deoxyloganetate

81698. R71184
   sn-Glycerol 3-phosphate + 7-Deoxyloganate <=> alpha-D-Galactosyl-(1,1')-sn-glycerol 3-phosphate + 7-Deoxyloganetate

81699. R71685
   D-Fructose + 7-Deoxyloganate <=> Palatinose + 7-Deoxyloganetate

81700. R71662
   D-Fructose + Avenacoside B <=> Palatinose + Avenacoside A

81701. R71663
   D-Fructose + Deltonin <=> Palatinose + Yamogenin 3-O-neohesperidoside

81702. R71664
   D-Fructose + Vernoflexuoside <=> Palatinose + Zaluzanin C

81703. R71666
   D-Fructose + Geniposide <=> Palatinose + Genipin

81704. R71667
   D-Fructose + Echinacoside <=> Palatinose + Verbascoside

81705. R71686
   D-Fructose + 8-Epiiridodial glucoside <=> Palatinose + cis-trans-Nepetalactol

81706. R71689
   D-Fructose + Quercetin 3-O-beta-D-glucosyl-(1->2)-beta-D-glucoside <=> Palatinose + Quercetin 3-O-glucoside

81707. R71690
   D-Fructose + Quercetin 3-O-beta-D-glucosyl-(1->2)-beta-D-glucosyl-(1->2)-beta-D-glucoside <=> Palatinose + Quercetin 3-O-beta-D-glucosyl-(1->2)-beta-D-glucoside

81708. R70650
   Sucrose + Quercetin 3-O-beta-D-glucosyl-(1->2)-beta-D-glucosyl-(1->2)-beta-D-glucoside <=> 6F-alpha-D-Galactosylsucrose + Quercetin 3-O-beta-D-glucosyl-(1->2)-beta-D-glucoside

81709. R70651
   Sucrose + Quercetin 3-O-beta-D-glucosyl-(1->2)-beta-D-glucosyl-(1->2)-beta-D-glucoside <=> Raffinose + Quercetin 3-O-beta-D-glucosyl-(1->2)-beta-D-glucoside

81710. R71187
   sn-Glycerol 3-phosphate + Quercetin 3-O-beta-D-glucosyl-(1->2)-beta-D-glucosyl-(1->2)-beta-D-glucoside <=> alpha-D-Galactosyl-(1,1')-sn-glycerol 3-phosphate + Quercetin 3-O-beta-D-glucosyl-(1->2)-beta-D-glucoside

81711. R74525
   Glycerol + Quercetin 3-O-beta-D-glucosyl-(1->2)-beta-D-glucoside <=> 3-beta-D-Galactosyl-sn-glycerol + Quercetin 3-O-glucoside

81712. R74490
   Glycerol + Melezitose <=> Sucrose + 3-beta-D-Galactosyl-sn-glycerol

81713. R74491
   Glycerol + Sesamose <=> 6F-alpha-D-Galactosylsucrose + 3-beta-D-Galactosyl-sn-glycerol

81714. R70641
   Sucrose + 8-Epiiridodial glucoside <=> 6F-alpha-D-Galactosylsucrose + cis-trans-Nepetalactol

81715. R76993
   Diacylglycerol + Sesamose <=> 1,2-Diacyl-3-beta-D-galactosyl-sn-glycerol + 6F-alpha-D-Galactosylsucrose

81716. R76984
   Diacylglycerol + 1-alpha-D-{(1,4)-alpha-D-Glucosyl}(n-1)-alpha-D-glucopyranoside <=> alpha,alpha-Trehalose + 1,2-Diacyl-3-beta-D-galactosyl-sn-glycerol

81717. R76988
   Diacylglycerol + Lactulose <=> D-Fructose + 1,2-Diacyl-3-beta-D-galactosyl-sn-glycerol

81718. R76989
   Diacylglycerol + Gracillin <=> 1,2-Diacyl-3-beta-D-galactosyl-sn-glycerol + Yamogenin 3-O-neohesperidoside

81719. R76990
   Diacylglycerol + Parillin <=> 1,2-Diacyl-3-beta-D-galactosyl-sn-glycerol + Sarsasapogenin 3-O-4G-rhamnosylsophoroside

81720. R76992
   Diacylglycerol + Melezitose <=> Sucrose + 1,2-Diacyl-3-beta-D-galactosyl-sn-glycerol

81721. R76995
   Diacylglycerol + Linustatin <=> Linamarin + 1,2-Diacyl-3-beta-D-galactosyl-sn-glycerol

81722. R74493
   Glycerol + Linustatin <=> Linamarin + 3-beta-D-Galactosyl-sn-glycerol

81723. R78176
   Glycogen + Linamarin <=> Panose + Linustatin

81724. R78177
   Glycogen + Linamarin <=> Polysaccharide + Linustatin

81725. R78166
   Glycogen + Tropomyosin <=> Polysaccharide + O-D-Mannosylprotein

81726. R78165
   Glycogen + Tropomyosin <=> Panose + O-D-Mannosylprotein

81727. R78334
   Cellobiose + Tropomyosin <=> D-Glucose + O-D-Mannosylprotein

81728. R78589
   Cellobiose + O-D-Mannosylprotein <=> Tropomyosin + Galactomannan

81729. R77358
   5'-Phosphomononucleotide + Tropomyosin <=> Nucleoside + [Acetyl-CoA carboxylase] phosphate

81730. R77568
   5'-Phosphomononucleotide + [Acetyl-CoA carboxylase] phosphate <=> NDP + Tropomyosin

81731. R77508
   5'-Phosphomononucleotide + D-Mannitol 1-phosphate <=> Mannitol + NDP

81732. R76156
   GMP + D-Mannitol 1-phosphate <=> GDP + Mannitol

81733. R76407
   Glycolate + D-Mannitol 1-phosphate <=> Mannitol + 2-Phosphoglycolate

81734. R77021
   Diacylglycerol + Lactitol dihydrate <=> Mannitol + 1,2-Diacyl-3-beta-D-galactosyl-sn-glycerol

81735. R76996
   Diacylglycerol + Neolinustatin <=> 1,2-Diacyl-3-beta-D-galactosyl-sn-glycerol + Lotaustralin

81736. R76997
   Diacylglycerol + Amygdalin <=> Prunasin + 1,2-Diacyl-3-beta-D-galactosyl-sn-glycerol

81737. R76999
   Diacylglycerol + Musennin <=> 1,2-Diacyl-3-beta-D-galactosyl-sn-glycerol + Desglucomusennin

81738. R77000
   Diacylglycerol + Spinasaponin A <=> 1,2-Diacyl-3-beta-D-galactosyl-sn-glycerol + Oleanoic acid 3-O-glucuronide

81739. R77002
   Diacylglycerol + Kalbreclasine <=> 1,2-Diacyl-3-beta-D-galactosyl-sn-glycerol + Narciclasine

81740. R77003
   Diacylglycerol + Bougainvillein-r-I <=> 1,2-Diacyl-3-beta-D-galactosyl-sn-glycerol + Betanin

81741. R77005
   Diacylglycerol + Cyanidin 3-O-(6''-glucosyl-2''-xylosylgalactoside) <=> 1,2-Diacyl-3-beta-D-galactosyl-sn-glycerol + Cyanidin 3-O-(beta-D-xylosyl-(1->2)-beta-D-galactoside)

81742. R74501
   Glycerol + Cyanidin 3-O-(6''-glucosyl-2''-xylosylgalactoside) <=> 3-beta-D-Galactosyl-sn-glycerol + Cyanidin 3-O-(beta-D-xylosyl-(1->2)-beta-D-galactoside)

81743. R78846
   Cellobiose + Cyanidin 3-O-(6''-glucosyl-2''-xylosylgalactoside) <=> Galactomannan + Cyanidin 3-O-(beta-D-xylosyl-(1->2)-beta-D-galactoside)

81744. R78847
   Cellobiose + Cyanidin 3-O-(6''-glucosyl-2''-xylosylgalactoside) <=> Panose + Cyanidin 3-O-(beta-D-xylosyl-(1->2)-beta-D-galactoside)

81745. R82191
   Isomaltose + Cyanidin 3-O-(6''-glucosyl-2''-xylosylgalactoside) <=> Isomaltotriose + Cyanidin 3-O-(beta-D-xylosyl-(1->2)-beta-D-galactoside)

81746. R83777
   Pyridoxine + Cyanidin 3-O-(6''-glucosyl-2''-xylosylgalactoside) <=> 5'-O-beta-D-Glucosylpyridoxine + Cyanidin 3-O-(beta-D-xylosyl-(1->2)-beta-D-galactoside)

81747. R83819
   Amylopectin + Cyanidin 3-O-(beta-D-xylosyl-(1->2)-beta-D-galactoside) <=> Glycogen + Cyanidin 3-O-(6''-glucosyl-2''-xylosylgalactoside)

81748. R78163
   Glycogen + Sphinganine <=> Panose + D-Glucosyldihydrosphingosine

81749. R78333
   Cellobiose + Sphinganine <=> D-Glucose + D-Glucosyldihydrosphingosine

81750. R78689
   Cellobiose + D-Glucosyldihydrosphingosine <=> Sphinganine + Galactomannan

81751. R76004
   GMP + Sphinganine <=> Guanosine + Sphinganine 1-phosphate

81752. R75990
   GMP + Reduced riboflavin <=> Guanosine + Reduced FMN|FMNH2|

81753. R76228
   GMP + Reduced FMN|FMNH2| <=> GDP + Reduced riboflavin

81754. R76471
   Glycolate + Reduced FMN|FMNH2| <=> 2-Phosphoglycolate + Reduced riboflavin

81755. R76365
   Glycolate + Sucrose 6-phosphate <=> Sucrose + 2-Phosphoglycolate

81756. R70580
   Sucrose + Thevetin B <=> Sesamose + Neriifolin

81757. R70643
   Sucrose + Cerberoside <=> Sesamose + Neriifolin

81758. R78190
   Glycogen + 6F-alpha-D-Galactosylsucrose <=> Panose + Sesamose

81759. R78191
   Glycogen + 6F-alpha-D-Galactosylsucrose <=> Polysaccharide + Sesamose

81760. R78168
   Glycogen + Prunasin <=> Polysaccharide + Amygdalin

81761. R78169
   Glycogen + Polyprenyl phosphate <=> Polysaccharide + Polyprenylphosphate-glucose

81762. R46447
   Poly(ribitol phosphate) + Polyprenylphosphate-glucose <=> Polyprenyl phosphate + beta-D-Glucosylpoly(ribitol phosphate)

81763. R43627
   GDP + beta-D-Glucosylpoly(ribitol phosphate) <=> GDP-mannose + Poly(ribitol phosphate)

81764. R33590
   Poly(ribitol phosphate) + Alanylphosphate <=> Orthophosphate + O-D-Alanyl-poly(ribitol phosphate)

81765. R40559
   O-D-Alanyl-poly(ribitol phosphate) + Tricalcium phosphate <=> Orthophosphate + Poly(ribitol phosphate) + Alanylphosphate

81766. R78716
   Cellobiose + beta-D-Glucosylpoly(ribitol phosphate) <=> Poly(ribitol phosphate) + Galactomannan

81767. R78717
   Cellobiose + beta-D-Glucosylpoly(ribitol phosphate) <=> Poly(ribitol phosphate) + Panose

81768. R82143
   Isomaltose + beta-D-Glucosylpoly(ribitol phosphate) <=> Poly(ribitol phosphate) + Isomaltotriose

81769. R82064
   Isomaltose + Condurango glycoside A0 <=> Isomaltotriose + Condurango glycoside A

81770. R83457
   Pyridoxine + Condurango glycoside A0 <=> 5'-O-beta-D-Glucosylpyridoxine + Condurango glycoside A

81771. R83893
   Sphingosine + Condurango glycoside A0 <=> Psychosine + Condurango glycoside A

81772. R87605
   Zeatin + Condurango glycoside A0 <=> O-beta-D-Glucosylzeatin + Condurango glycoside A

81773. R88460
   Mannitol + Condurango glycoside A0 <=> Melibiitol + Condurango glycoside A

81774. R89346
   Polysaccharide + Condurango glycoside A0 <=> Glycogen + Condurango glycoside A

81775. R90761
   Raffinose + Condurango glycoside A0 <=> Stachyose + Condurango glycoside A

81776. R78787
   Cellobiose + Verbascose <=> Galactomannan + Stachyose

81777. R78788
   Cellobiose + Verbascose <=> Panose + Stachyose

81778. R82107
   Isomaltose + Stachyose <=> Raffinose + Isomaltotriose

81779. R82067
   Isomaltose + Lividomycin A <=> Isomaltotriose + Lividomycin B

81780. R83460
   Pyridoxine + Lividomycin A <=> 5'-O-beta-D-Glucosylpyridoxine + Lividomycin B

81781. R83896
   Sphingosine + Lividomycin A <=> Psychosine + Lividomycin B

81782. R87608
   Zeatin + Lividomycin A <=> O-beta-D-Glucosylzeatin + Lividomycin B

81783. R88463
   Mannitol + Lividomycin A <=> Melibiitol + Lividomycin B

81784. R89349
   Polysaccharide + Lividomycin A <=> Glycogen + Lividomycin B

81785. R90767
   Raffinose + Lividomycin A <=> Stachyose + Lividomycin B

81786. R82166
   Isomaltose + Verbascose <=> Stachyose + Isomaltotriose

81787. R83566
   Pyridoxine + Stachyose <=> Raffinose + 5'-O-beta-D-Glucosylpyridoxine

81788. R83425
   Pyridoxine + 6-(alpha-D-Mannosyl)-beta-D-mannosyl-R <=> beta-D-Galactoside + 5'-O-beta-D-Glucosylpyridoxine

81789. R83430
   Pyridoxine + k-Strophanthin-beta <=> 5'-O-beta-D-Glucosylpyridoxine + Cymarin

81790. R83433
   Pyridoxine + Pelargonidin 3-O-sophoroside <=> 5'-O-beta-D-Glucosylpyridoxine + Pelargonidin 3-O-glucoside

81791. R83434
   Pyridoxine + Cyanidin 3-O-sophoroside <=> 5'-O-beta-D-Glucosylpyridoxine + Chrysanthemin

81792. R83435
   Pyridoxine + Delphinidin 3-O-sophoroside <=> 5'-O-beta-D-Glucosylpyridoxine + Delphinidin 3-O-glucoside

81793. R83441
   Pyridoxine + Kanokoside D <=> 5'-O-beta-D-Glucosylpyridoxine + Patrinoside

81794. R83444
   Pyridoxine + Timosaponin A-III <=> 5'-O-beta-D-Glucosylpyridoxine + Asparagoside A

81795. R83445
   Pyridoxine + Akeboside Std <=> 5'-O-beta-D-Glucosylpyridoxine + Hederagenin 3-O-arabinoside

81796. R83450
   Pyridoxine + Genipin 1-beta-gentiobioside <=> 5'-O-beta-D-Glucosylpyridoxine + Geniposide

81797. R83461
   Pyridoxine + Spinosin <=> 5'-O-beta-D-Glucosylpyridoxine + Swertisin

81798. R82068
   Isomaltose + Spinosin <=> Isomaltotriose + Swertisin

81799. R83897
   Sphingosine + Spinosin <=> Psychosine + Swertisin

81800. R87609
   Zeatin + Spinosin <=> O-beta-D-Glucosylzeatin + Swertisin

81801. R88464
   Mannitol + Spinosin <=> Melibiitol + Swertisin

81802. R89350
   Polysaccharide + Spinosin <=> Glycogen + Swertisin

81803. R90769
   Raffinose + Spinosin <=> Stachyose + Swertisin

81804. R83743
   Pyridoxine + Verbascose <=> Stachyose + 5'-O-beta-D-Glucosylpyridoxine

81805. R83827
   Amylopectin + Raffinose <=> Glycogen + Stachyose

81806. R83830
   Amylopectin + Stachyose <=> Glycogen + Verbascose